# Phosphatidylethanolamine Biosynthesis PE(20:4(5Z,8Z,11Z,14Z)/16:0) (PW168635)

Organism: Rattus norvegicus
Category: Metabolic
Propagated by homology from PW016423

## Reactions among these elements
1. Ethanolamine + Adenosine triphosphate => O-Phosphoethanolamine + Adenosine diphosphate + Hydrogen Ion; catalysed by Choline/ethanolamine kinase (Chka)
2. CDP-ethanolamine + DG(20:4(5Z,8Z,11Z,14Z)/16:0/0:0) => Cytidine monophosphate + PE(20:4(5Z,8Z,11Z,14Z)/16:0); catalysed by Choline/ethanolaminephosphotransferase
3. PC(20:4(5Z,8Z,11Z,14Z)/16:0) + L-Serine => Choline + PS(20:4(5Z,8Z,11Z,14Z)/16:0); catalysed by Phosphatidylserine synthase
4. PS(20:4(5Z,8Z,11Z,14Z)/16:0) => PE(20:4(5Z,8Z,11Z,14Z)/16:0) + Carbon dioxide; catalysed by Phosphatidylserine decarboxylase

## Proteins
Choline/ethanolamine kinase; Choline-phosphate cytidylyltransferase B; PhosphatidylSerine SYnthase; Choline/EthanolaminePhosphoTransferase

## Genes in the diagram
Etnk2, Pcyt1b, Ptdss1, Pisd, Selenoi

## Metabolites
Adenosine diphosphate; Adenosine triphosphate; Carbon dioxide; CDP-ethanolamine; Choline; Cytidine monophosphate; Cytidine triphosphate; DG(20:4(5Z,8Z,11Z,14Z)/16:0/0:0); Ethanolamine; Hydrogen Ion; L-Serine; O-Phosphoethanolamine; PC(20:4(5Z,8Z,11Z,14Z)/16:0); PE(20:4(5Z,8Z,11Z,14Z)/16:0); Phosphatidylcholine; PS(20:4(5Z,8Z,11Z,14Z)/16:0); Pyrophosphate

## Summary
Phosphatidylethanolamines (PE) are a class of phospholipids that incorporate a phosphoric acid headgroup into a diacylglycerol backbone. They are the second most abundant phospholipid in eukaryotic cell membranes, and contrary to phosphatidylcholine, it is concentrated with phosphatidylserine in the cell membrane's inner leaflet. In Homo sapiens, there exist two phosphatidylethanolamine biosynthesis pathways. In the visualization, all enzymes that are dark green in colour are membrane-localized. The first pathway synthesizes phosphatidylethanolamine from ethanolamine via the Kennedy pathway. First, the cytosol-localized enzyme choline/ethanolamine kinase catalyzes the conversion of choline into phosphocholine. Second, choline-phosphate cytidylyltransferase, localized to the endoplasmic reticulum membrane, catalyzes the conversion of phosphocholine to CDP-choline. Last, choline/ethanolaminephosphotransferase catalyzes phosphatidylcholine biosynthesis from CDP-choline. It requires either magnesium or manganese ions as cofactors. Phosphatidylethanolamine is also synthesized from phosphatidylserine at the mitochondrial inner membrane by phosphatidylserine decarboxylase. Phosphatidylserine, itself, is synthesized using a base-exchange reaction with phosphatidylcholine. This reaction is catalyzed by phosphatidylserine synthase which is located in the endoplasmic reticulum membrane.